One subsystem of Listeria_monocytogenes_J0161_FSL_R2_499 (opencobra/cobratoolbox), a genome-scale metabolic model of Listeria monocytogenes J0161: 3 reactions and 3 genes.

- NAD+ + Prephenate → CO2 + NADH + 3-(4-hydroxyphenyl)pyruvate in the cytosol. prephenate dehydrogenase (EC 1.3.1.12), encoded by 393130.11.peg.1972.
- 2-Oxoglutarate + L-tyrosine ⇌ L-glutamate(1-) + 3-(4-hydroxyphenyl)pyruvate in the cytosol. tyrosine transaminase (EC 2.6.1.1, 2.6.1.5, 2.6.1.57), encoded by 393130.11.peg.1973 and (393130.11.peg.1973 or 393130.11.peg.2430).
- NADP+ + Prephenate → NADPH + CO2 + 3-(4-hydroxyphenyl)pyruvate in the cytosol. PrephenateNADP+ oxidoreductase(decarboxylating) (EC 1.3.1.13), encoded by 393130.11.peg.1972.

Genes: 393130.11.peg.1972, 393130.11.peg.1973, 393130.11.peg.2430

Subsystem: Tyrosine metabolism